AGORA2 Campylobacter ureolyticus ACS 301 V Sch3b: Pentose phosphate pathway
Organism: Campylobacter ureolyticus ACS 301 V Sch3b
7 reactions and 6 genes.

1. Sedoheptulose 1,7-bisphosphate D-glyceraldehyde-3-phosphate-lyase (FBA3), EC 4.1.2.13
   Sedoheptulose 1,7-bisphosphate ⇌ Dihydroxyacetone phosphate + D-Erythrose 4-phosphate  (cytosol)
   Genes: HMPREF9309_RS04625

2. Transaldolase (TALA), EC 2.2.1.2
   Glyceraldehyde 3-phosphate + Sedoheptulose 7-phosphate ⇌ D-Erythrose 4-phosphate + D-Fructose 6-phosphate  (cytosol)
   Genes: HMPREF9309_RS03230

3. Transketolase (TKT2), EC 2.2.1.1
   D-Erythrose 4-phosphate + D-xylulose 5-phosphate(2-) ⇌ D-Fructose 6-phosphate + Glyceraldehyde 3-phosphate  (cytosol)
   Genes: HMPREF9309_RS01560

4. Transketolase (TKT1), EC 2.2.1.1
   alpha-D-Ribose 5-phosphate + D-xylulose 5-phosphate(2-) ⇌ Glyceraldehyde 3-phosphate + Sedoheptulose 7-phosphate  (cytosol)
   Genes: HMPREF9309_RS01560

5. Phosphoribosylpyrophosphate Synthetase (PRPPS), EC 2.7.6.1
   ATP + alpha-D-Ribose 5-phosphate ⇌ AMP + proton + 5-Phospho-alpha-D-ribose 1-diphosphate  (cytosol)
   Genes: HMPREF9309_RS00920

6. Ribose-5-Phosphate Isomerase (RPI), EC 5.3.1.6
   alpha-D-Ribose 5-phosphate ⇌ D-ribulose 5-phosphate(2-)  (cytosol)
   Genes: HMPREF9309_RS04460

7. Ribulose 5-Phosphate 3-Epimerase (RPE), EC 5.1.3.1
   D-ribulose 5-phosphate(2-) ⇌ D-xylulose 5-phosphate(2-)  (cytosol)
   Genes: HMPREF9309_RS04365

Genes: HMPREF9309_RS04625, HMPREF9309_RS00920, HMPREF9309_RS04365, HMPREF9309_RS04460, HMPREF9309_RS03230, HMPREF9309_RS01560